AGORA2 Streptococcus pneumoniae GA04375: Pyrimidine catabolism
Organism: Streptococcus pneumoniae GA04375
6 reactions and 6 genes.

- Cytidine + H2O + H+ => Ammonium + Uridine in the cytosol. Cytidine Deaminase (EC 3.5.4.5), encoded by SPAR5_RS07045. Rhea 16072; KEGG R01878; MetaNetX MNXR97039.
- phosphate + Uridine <=> alpha-D-Ribose 1-phosphate + uracil in the cytosol. Pyrimidine-Nucleoside Phosphorylase (Uracil) (EC 2.4.2.2, 2.4.2.3), encoded by SPAR5_RS03520. Rhea 24391; KEGG R01876; MetaNetX MNXR103377.
- dCMP + H2O + H+ <=> dUMP + Ammonium in the cytosol. DCMP Deaminase (EC 3.5.4.12), encoded by SPAR5_RS06600. Rhea 22927; KEGG R01663; MetaNetX MNXR97185.
- Deoxycytidine + H2O + H+ => Deoxyuridine + Ammonium in the cytosol. Deoxycytidine Deaminase (EC 3.5.4.5), encoded by SPAR5_RS07045. Rhea 13436; KEGG R02485; MetaNetX MNXR97207.
- (S)-dihydroorotate + NAD+ => H+ + NADH + Orotate in the cytosol. NAD dependent dihydoorotic acid dehydrogenase, encoded by 760746.3.947_10.peg or 760746.3.948_11.peg.
- dUTP + H2O => dUMP + H+ + Diphosphate in the cytosol. DUTP Diphosphatase (EC 3.6.1.-, 3.6.1.23, 3.6.1.9), encoded by SPAR5_RS03290. Rhea 10251; KEGG R02100; MetaNetX MNXR97822.

Genes: SPAR5_RS07045, SPAR5_RS06600, 760746.3.947_10.peg, 760746.3.948_11.peg, SPAR5_RS03290, SPAR5_RS03520